Glutathione metabolism in Lactiplantibacillus plantarum
Subsystem of Lactobacillus plantarum strain Nizo2494 (Tjmoutinho/Lactobacillus), a genome-scale metabolic model of Lactiplantibacillus plantarum. It holds 5 reactions and 5 genes.
The model file names no subsystems; reactions are grouped by the subsystem or pathway that their identifiers have in BiGG, VMH, KEGG or MetaCyc, so a group may be only a fragment of its pathway.

- H2O + Cys-Gly ⇌ Glycine + L-Cysteine in the cytosol. L-cysteinylglycine dipeptidase (EC 3.4.11.1, 3.4.11.2, 3.4.11.23), encoded by 1590_._205_._peg_._1095 or 1590_._205_._peg_._196.
- ATP + Glycine + gamma-Glutamylcysteine → ADP + Phosphate + GSH + H+ in the cytosol. gamma-L-Glutamyl-L-cysteine:glycine ligase (ADP-forming) (EC 6.3.2.3), encoded by 1590_._205_._peg_._764.
- H2O2 + 2 GSH → 2 H2O + Oxidized glutathione in the cytosol. Glutathione:hydrogen-peroxide oxidoreductase (EC 1.11.1.9), encoded by 1590_._205_._peg_._1476 or 1590_._205_._peg_._1476.
- 2 GSH + H2S2O3 ⇌ H+ + Sulfite + Oxidized glutathione + H2S in the cytosol. Thiosulfate:thiol sulfurtransferase (EC 2.8.1.3), encoded by 1590_._205_._peg_._895.
- ATP + L-Glutamate + L-Cysteine → ADP + Phosphate + H+ + gamma-Glutamylcysteine in the cytosol. L-Glutamate:L-cysteine gamma-ligase (ADP-forming) (EC 6.3.2.2), encoded by 1590_._205_._peg_._764.

Genes: 1590_._205_._peg_._764, 1590_._205_._peg_._1095, 1590_._205_._peg_._196, 1590_._205_._peg_._1476, 1590_._205_._peg_._895